PC (cumbof/muODE): heterolactic fermentation
Organism: an organism or community that the file does not name
62 reactions and 12 genes.

- Phosphate + Acetyl-CoA ⇌ CoA + Acetylphosphate in the cytosol. acetyl-CoA:phosphate acetyltransferase (EC 2.3.1.8), encoded by CP102288_1_2644. KEGG R00230; MetaNetX MNXR103319.
- D-Glucose + ATP → H+ + ADP + D-glucose-6-phosphate in the cytosol. ATP:D-glucose 6-phosphotransferase (EC 2.7.1.1, 2.7.1.2), encoded by CP102288_1_376. KEGG R00299; MetaNetX MNXR100612.
- D-glucose-6-phosphate ⇌ D-fructose-6-phosphate in the cytosol. D-glucose-6-phosphate aldose-ketose-isomerase (EC 5.3.1.9), encoded by CP102288_1_1556 or CP102288_1_175. KEGG R00771; MetaNetX MNXR106678.
- beta-D-Glucose 6-phosphate ⇌ D-fructose-6-phosphate in the cytosol. beta-D-Glucose 6-phosphate ketol-isomerase (EC 5.3.1.9), encoded by CP102288_1_1556 or CP102288_1_175.
- D-glucose-6-phosphate ⇌ beta-D-Glucose 6-phosphate in the cytosol. alpha-D-Glucose 6-phosphate ketol-isomerase (EC 5.3.1.9), encoded by CP102288_1_1556 or CP102288_1_175.
- 2-Phospho-D-glycerate ⇌ H2O + Phosphoenolpyruvate in the cytosol. 2-phospho-D-glycerate hydro-lyase (phosphoenolpyruvate-forming) (EC 4.2.1.11), no gene assigned. KEGG R00658; MetaNetX MNXR97932.
- H+ + ADP + Phosphoenolpyruvate → Pyruvate + ATP in the cytosol. ATP:pyruvate 2-O-phosphotransferase (EC 2.7.1.40), encoded by CP102288_1_1367. KEGG R00200; MetaNetX MNXR103371.
- NAD + L-Lactate ⇌ Pyruvate + H+ + NADH in the cytosol. (S)-Lactate:NAD+ oxidoreductase (EC 1.1.1.27), encoded by CP102288_1_230. KEGG R00703; MetaNetX MNXR101040.
- H+ + Phosphoenolpyruvate + GDP → Pyruvate + GTP in the cytosol. GTP:pyruvate 2-O-phosphotransferase (EC 2.7.1.40), encoded by CP102288_1_1367. KEGG R00430; MetaNetX MNXR100460.
- H+ + Phosphoenolpyruvate + CDP → Pyruvate + CTP in the cytosol. CTP:pyruvate 2-O-phosphotransferase (EC 2.7.1.40), encoded by CP102288_1_1367. KEGG R00572; MetaNetX MNXR103373.
- H+ + UDP + Phosphoenolpyruvate → Pyruvate + UTP in the cytosol. UTP:pyruvate 2-O-phosphotransferase (EC 2.7.1.40), encoded by CP102288_1_1367. KEGG R00659; MetaNetX MNXR103372.
- H+ + Phosphoenolpyruvate + IDP → Pyruvate + ITP in the cytosol. ITP:pyruvate 2-O-phosphotransferase (EC 2.7.1.40), encoded by CP102288_1_1367. KEGG R00724; MetaNetX MNXR103374.
- D-Glucose + ITP → H+ + D-glucose-6-phosphate + IDP in the cytosol. ITP:D-glucose 6-phosphotransferase (EC 2.7.1.1, 2.7.1.2), encoded by CP102288_1_376. KEGG R00725; MetaNetX MNXR105324.
- ITP + D-Fructose → H+ + IDP + D-fructose-6-phosphate in the cytosol. ITP:D-fructose 6-phosphotransferase (EC 2.7.1.1, 2.7.1.2), encoded by CP102288_1_376. KEGG R00876; MetaNetX MNXR106729.
- ITP + D-Mannose → H+ + IDP + D-mannose-6-phosphate in the cytosol. ITP:D-mannose 6-phosphotransferase (EC 2.7.1.1, 2.7.1.2), encoded by CP102288_1_376. KEGG R01327; MetaNetX MNXR105328.
- ITP + GLUM → H+ + IDP + D-Glucosamine phosphate in the cytosol. ITP:D-glucosamine 6-phosphotransferase (EC 2.7.1.1, 2.7.1.2), encoded by CP102288_1_376. KEGG R01964; MetaNetX MNXR105330.
- ITP + D-Hexose → IDP + D-Hexose 6-phosphate in the cytosol. ITP:D-hexose 6-phosphotransferase (EC 2.7.1.1, 2.7.1.2), encoded by CP102288_1_376. KEGG R02849; MetaNetX MNXR107774.
- ITP + Sorbitol → H+ + IDP + Sorbitol 6-phosphate in the cytosol. ITP:D-hexose 6-phosphotransferase (EC 2.7.1.1, 2.7.1.2), encoded by CP102288_1_376. KEGG R02867; MetaNetX MNXR107788.
- ITP + ALPHA-D-GLUCOSE → H+ + IDP + 6-O-phosphonato-alpha-D-glucopyranose in the cytosol. ITP:D-glucose 6-phosphotransferase (EC 2.7.1.1, 2.7.1.2), encoded by CP102288_1_376.
- 6-O-phosphonato-alpha-D-glucopyranose ⇌ 6-O-phosphonato-beta-D-fructofuranose in the cytosol. alpha-D-Glucose 6-phosphate ketol-isomerase (EC 5.3.1.9), encoded by CP102288_1_1556 or CP102288_1_175.
- beta-D-Glucose + ITP → H+ + IDP + beta-D-Glucose 6-phosphate in the cytosol. ITP:D-glucose 6-phosphotransferase (EC 2.7.1.1, 2.7.1.2), encoded by CP102288_1_376.
- ITP + D-Fructose → H+ + IDP + 6-O-phosphonato-beta-D-fructofuranose in the cytosol. ITP:D-fructose 6-phosphotransferase (EC 2.7.1.1, 2.7.1.2), encoded by CP102288_1_376.
- ITP + ALPHA-D-MANNOSE → H+ + IDP + D-mannose-6-phosphate in the cytosol. ITP:D-mannose 6-phosphotransferase (EC 2.7.1.1, 2.7.1.2), encoded by CP102288_1_376.
- ITP + beta-D-Mannose → H+ + IDP + D-mannose-6-phosphate in the cytosol. ITP:D-mannose 6-phosphotransferase (EC 2.7.1.1, 2.7.1.2), encoded by CP102288_1_376.
- ITP + beta-D-Glucosamine → H+ + IDP + D-Glucosamine phosphate in the cytosol. ITP:D-glucosamine 6-phosphotransferase (EC 2.7.1.1, 2.7.1.2), encoded by CP102288_1_376.
- H+ + Phosphoenolpyruvate + dADP → Pyruvate + dATP in the cytosol. dATP:pyruvate 2-O-phosphotransferase (EC 2.7.1.40), encoded by CP102288_1_1367. KEGG R01138; MetaNetX MNXR97145.
- D-Glucose + dATP → H+ + D-glucose-6-phosphate + dADP in the cytosol. dATP:D-glucose 6-phosphotransferase (EC 2.7.1.1, 2.7.1.2), encoded by CP102288_1_376. KEGG R01139; MetaNetX MNXR105325.
- D-Fructose + dATP → H+ + D-fructose-6-phosphate + dADP in the cytosol. dATP:D-fructose 6-phosphotransferase (EC 2.7.1.1, 2.7.1.2), encoded by CP102288_1_376. KEGG R01140; MetaNetX MNXR106836.
- dATP + D-Mannose → H+ + D-mannose-6-phosphate + dADP in the cytosol. dATP:D-mannose 6-phosphotransferase (EC 2.7.1.1, 2.7.1.2), encoded by CP102288_1_376. KEGG R01330; MetaNetX MNXR105329.
- dATP + GLUM → H+ + D-Glucosamine phosphate + dADP in the cytosol. dATP:D-glucosamine 6-phosphotransferase (EC 2.7.1.1, 2.7.1.2), encoded by CP102288_1_376. KEGG R01965; MetaNetX MNXR105331.
- dATP + D-Hexose → dADP + D-Hexose 6-phosphate in the cytosol. dATP:D-hexose 6-phosphotransferase (EC 2.7.1.1, 2.7.1.2), encoded by CP102288_1_376. KEGG R02850; MetaNetX MNXR107775.
- dATP + Sorbitol → H+ + dADP + Sorbitol 6-phosphate in the cytosol. dATP:D-hexose 6-phosphotransferase (EC 2.7.1.1, 2.7.1.2), encoded by CP102288_1_376. KEGG R02868; MetaNetX MNXR107789.
- dATP + ALPHA-D-GLUCOSE → H+ + dADP + 6-O-phosphonato-alpha-D-glucopyranose in the cytosol. dATP:D-glucose 6-phosphotransferase (EC 2.7.1.1, 2.7.1.2), encoded by CP102288_1_376.
- beta-D-Glucose + dATP → H+ + dADP + beta-D-Glucose 6-phosphate in the cytosol. dATP:D-glucose 6-phosphotransferase (EC 2.7.1.1, 2.7.1.2), encoded by CP102288_1_376.
- D-Fructose + dATP → H+ + dADP + 6-O-phosphonato-beta-D-fructofuranose in the cytosol. dATP:D-fructose 6-phosphotransferase (EC 2.7.1.1, 2.7.1.2), encoded by CP102288_1_376.
- dATP + ALPHA-D-MANNOSE → H+ + D-mannose-6-phosphate + dADP in the cytosol. dATP:D-mannose 6-phosphotransferase (EC 2.7.1.1, 2.7.1.2), encoded by CP102288_1_376.
- dATP + beta-D-Mannose → H+ + D-mannose-6-phosphate + dADP in the cytosol. dATP:D-mannose 6-phosphotransferase (EC 2.7.1.1, 2.7.1.2), encoded by CP102288_1_376.
- dATP + beta-D-Glucosamine → H+ + D-Glucosamine phosphate + dADP in the cytosol. dATP:D-glucosamine 6-phosphotransferase (EC 2.7.1.1, 2.7.1.2), encoded by CP102288_1_376.
- H+ + Phosphoenolpyruvate + dGDP → Pyruvate + dGTP in the cytosol. dGTP:pyruvate 2-O-phosphotransferase (EC 2.7.1.40), encoded by CP102288_1_1367. KEGG R01858; MetaNetX MNXR95613.
- H+ + Phosphoenolpyruvate + NDP → Pyruvate + NTP in the cytosol. NTP:pyruvate O2-phosphotransferase (EC 2.7.1.40), encoded by CP102288_1_1367. KEGG R02320; MetaNetX MNXR107441.
- ATP + D-Fructose → H+ + ADP + D-fructose-6-phosphate in the cytosol. ATP:D-fructose 6-phosphotransferase (EC 2.7.1.1, 2.7.1.2), encoded by CP102288_1_376. KEGG R00760; MetaNetX MNXR106668.
- NAD + Glycerol ⇌ H+ + NADH + D-Glyceraldehyde in the cytosol. Glycerol:NAD+ oxidoreductase (EC 1.1.1.21), encoded by CP102288_1_915. KEGG R01036; MetaNetX MNXR95709.
- Phosphate + NAD + Glyceraldehyde3-phosphate ⇌ H+ + NADH + 1,3-Bisphospho-D-glycerate in the cytosol. D-Glyceraldehyde-3-phosphate:NAD+ oxidoreductase(phosphorylating) (EC 1.2.1.12), encoded by CP102288_1_344. KEGG R01061; MetaNetX MNXR100040.
- ATP + 3-Phosphoglycerate ⇌ ADP + 1,3-Bisphospho-D-glycerate in the cytosol. ATP:3-phospho-D-glycerate 1-phosphotransferase (EC 2.7.2.3), encoded by CP102288_1_981. KEGG R01512; MetaNetX MNXR102538.
- H+ + 1,3-Bisphospho-D-glycerate → DPG in the cytosol. 3-phospho-D-glycerate 1,2-phosphomutase (EC 5.4.2.11), no gene assigned. KEGG R01662; MetaNetX MNXR107112.
- H2O + DPG → 2 H+ + Phosphate + 3-Phosphoglycerate in the cytosol. 2,3-bisphospho-D-glycerate 2-phosphohydrolase (EC 5.4.2.11), no gene assigned.
- 2-Phospho-D-glycerate ⇌ 3-Phosphoglycerate in the cytosol. 2-Phospho-D-glycerate 2,3-phosphomutase (EC 5.4.2.12), encoded by CP102288_1_1245 or CP102288_1_2573. KEGG R01518; MetaNetX MNXR102547.
- ATP + D-Mannose → H+ + ADP + D-mannose-6-phosphate in the cytosol. ATP:D-mannose 6-phosphotransferase (EC 2.7.1.1, 2.7.1.2), encoded by CP102288_1_376. KEGG R01326; MetaNetX MNXR95795.
- D-Ribulose5-phosphate ⇌ D-Xylulose5-phosphate in the cytosol. D-Ribulose-5-phosphate 3-epimerase (EC 5.1.3.1), encoded by CP102288_1_366. KEGG R01529; MetaNetX MNXR104083.
- beta-D-Glucose + ATP → H+ + ADP + beta-D-Glucose 6-phosphate in the cytosol. ATP:beta-D-glucose 6-phosphotransferase (EC 2.7.1.1, 2.7.1.2), encoded by CP102288_1_376. KEGG R01600; MetaNetX MNXR107081.
- ATP + GLUM → H+ + ADP + D-Glucosamine phosphate in the cytosol. ATP:D-glucosamine 6-phosphotransferase (EC 2.7.1.1, 2.7.1.2), encoded by CP102288_1_376. KEGG R01961; MetaNetX MNXR100613.
- ATP + D-Hexose → ADP + D-Hexose 6-phosphate in the cytosol. ATP:D-hexose 6-phosphotransferase (EC 2.7.1.1, 2.7.1.2), encoded by CP102288_1_376. KEGG R02848; MetaNetX MNXR107773.
- ATP + Sorbitol → H+ + ADP + Sorbitol 6-phosphate in the cytosol. ATP:D-hexose 6-phosphotransferase (EC 2.7.1.1, 2.7.1.2), encoded by CP102288_1_376. KEGG R02865; MetaNetX MNXR107786.
- NAD + 3-Mercaptolactate ⇌ H+ + NADH + Mercaptopyruvate in the cytosol. 3-Mercaptolactate:NAD+ oxidoreductase (EC 1.1.1.27), encoded by CP102288_1_230. KEGG R03104; MetaNetX MNXR107949.
- 3-Phospho-D-erythronate ⇌ H2O + Phosphoenol-4-deoxy-3-tetrulosonate in the cytosol. 3-Phospho-D-erythronate hydro-lyase (EC 4.2.1.11), no gene assigned. KEGG R04206; MetaNetX MNXR108733.
- ATP + D-Fructose → H+ + ADP + 6-O-phosphonato-beta-D-fructofuranose in the cytosol. ATP:D-fructose 6-phosphotransferase (EC 2.7.1.1, 2.7.1.2), encoded by CP102288_1_376.
- ATP + ALPHA-D-MANNOSE → H+ + ADP + D-mannose-6-phosphate in the cytosol. ATP:D-mannose 6-phosphotransferase (EC 2.7.1.1, 2.7.1.2), encoded by CP102288_1_376.
- ATP + beta-D-Mannose → H+ + ADP + D-mannose-6-phosphate in the cytosol. ATP:D-mannose 6-phosphotransferase (EC 2.7.1.1, 2.7.1.2), encoded by CP102288_1_376.
- ATP + ALPHA-D-GLUCOSE → H+ + ADP + 6-O-phosphonato-alpha-D-glucopyranose in the cytosol. ATP:alpha-D-glucose 6-phosphotransferase (EC 2.7.1.1, 2.7.1.2), encoded by CP102288_1_376.
- ATP + beta-D-Glucosamine → H+ + ADP + D-Glucosamine phosphate in the cytosol. ATP:D-glucosamine 6-phosphotransferase (EC 2.7.1.1, 2.7.1.2), encoded by CP102288_1_376.
- ATP + FRUCTOSE → H+ + ADP + 6-O-phosphonato-beta-D-fructofuranose in the cytosol. ATP:D-fructose 6-phosphotransferase (EC 2.7.1.1, 2.7.1.2), encoded by CP102288_1_376.
- L-ribulose-5-phosphate ⇌ L-Xylulose 5-phosphate in the cytosol. Ribulose Phosphate 3 Epimerase (EC 5.1.3.1), encoded by CP102288_1_366.